One subsystem of AGORA2 Streptococcus oralis SK1074, a genome-scale metabolic model of Streptococcus oralis SK1074, version 2.01: 13 reactions and 16 genes.

reaction | equation | compartment | EC | gene rule | PMID
5aizc decarboxylase | 5-amino-1-(5-phospho-D-ribosyl)imidazole-4-carboxylate + proton => 5-amino-1-(5-phospho-D-ribosyl)imidazole + Carbon dioxide | cytosol | 4.1.1.21 | (HMPREF1047_RS10220 and HMPREF1047_RS10215) or HMPREF1047_RS10215 or HMPREF1047_RS10220 | -
5-Hydroxyisourate amidohydrolase | 5-Hydroxyisourate + Water <=> 5-Hydroxy-2-oxo-4-ureido-2,5-dihydro-1H-imidazole-5-carboxylate + proton | cytosol | - | HMPREF1047_RS07320 or WP_000924513.1 | -
5-Nucleotidase (IMP) | Water + IMP => Inosine + hydrogenphosphate | cytosol | 3.1.3.5, 3.1.3.99 | HMPREF1047_RS08885 | -
Purine-Nucleoside Phosphorylase (Inosine) | Inosine + hydrogenphosphate <=> Hypoxanthine + alpha-D-Ribose 1-phosphate | cytosol | 2.4.2.1, 2.4.2.15 | (HMPREF1047_RS06425 or HMPREF1047_RS06410) or (WP_000022081.1 or WP_000143354.1) | -
Purine-Nucleoside Phosphorylase (Deoxyinosine) | Deoxyinosine + hydrogenphosphate <=> 2-Deoxy-D-ribose 1-phosphate + Hypoxanthine | cytosol | 2.4.2.1, 2.4.2.4 | (HMPREF1047_RS06425 or HMPREF1047_RS06410) or (WP_000143354.1 or WP_000022081.1) | -
Purine-Nucleoside Phosphorylase (Deoxyadenosine) | 2-deoxyadenosine + hydrogenphosphate <=> 2-Deoxy-D-ribose 1-phosphate + Adenine | cytosol | 2.4.2.1 | (HMPREF1047_RS06425 or HMPREF1047_RS06410) or (WP_000022081.1 or WP_000143354.1) | -
Purine-Nucleoside Phosphorylase (Deoxyguanosine) | Deoxyguanosine + hydrogenphosphate <=> 2-Deoxy-D-ribose 1-phosphate + Guanine | cytosol | 2.4.2.1, 2.4.2.4 | (HMPREF1047_RS06425 or HMPREF1047_RS06410) or (WP_000143354.1 or WP_000022081.1) | -
Purine-Nucleoside Phosphorylase (Guanosine) | Guanosine + hydrogenphosphate <=> Guanine + alpha-D-Ribose 1-phosphate | cytosol | 2.4.2.1, 2.4.2.15 | (HMPREF1047_RS06425 or HMPREF1047_RS06410) or (WP_000143354.1 or WP_000022081.1) | -
Purine nucleoside:orthophosphate ribosyltransferase | Nebularine + hydrogenphosphate <=> Purine + alpha-D-Ribose 1-phosphate | cytosol | - | WP_000022081.1 or WP_000143354.1 | -
Urate-3-ribonucleoside:orthophosphate D-ribosyltransferase | hydrogenphosphate + Urate-3-ribonucleoside <=> alpha-D-Ribose 1-phosphate + Urate | cytosol | - | HMPREF1047_RS09655 or WP_001202937.1 | -
5-Ureido-4-imidazole carboxylate hydrolase | 5-Ureido-4-imidazole carboxylate + Water + 2 proton <=> 4-Amino-5-imidazolecarboxylic acid + Carbon dioxide + Ammonium | cytosol | - | HMPREF1047_RS07190 or WP_000573462.1 | -
Ureidoglycine aminohydrolase | Water + Ureidoglycine <=> Ammonium + (-)-Ureidoglycolate | cytosol | 3.5.3.26 | HMPREF1047_RS07190 or WP_000573462.1 | -
xanthine phosphoribosyltransferase | 5-Phospho-alpha-D-ribose 1-diphosphate + Xanthine => Diphosphate + Xanthosine 5-phosphate | cytosol | 2.4.2.22, 2.4.2.8 | HMPREF1047_RS02365 or (HMPREF1047_RS03850 or WP_000770379.1) | -

Subsystem: Purine catabolism